Cardiolipin Biosynthesis CL(18:1(9Z)/22:6(4Z,7Z,10Z,13Z,16Z,19Z)/22:5(7Z,10Z,13Z,16Z,19Z)/18:2(9Z,12Z)) (PW299570)

Organism: Mus musculus
Category: Metabolic
Propagated by homology from PW218092

Reactions among these elements
1. Dihydroxyacetone phosphate + NADH => Glycerol 3-phosphate + NAD; enzyme: Glycerol-3-phosphate dehydrogenase [NAD(+)], cytoplasmic (Gpd1)
2. Oleoyl-CoA + Glycerol 3-phosphate => Coenzyme A + LysoPA(18:1(9Z)/0:0); enzyme: Glycerol-3-phosphate acyltransferase (Gpam), glycerol-3-phosphate acyltransferase
3. LysoPA(18:1(9Z)/0:0) + Docosahexaenoyl-CoA => PA(18:1(9Z)/22:6(4Z,7Z,10Z,13Z,16Z,19Z)) + Coenzyme A; enzyme: 1-Acyl-sn-glycerol-3-phosphate acyltransferase epsilon (Agpat5)
4. Cytidine triphosphate + PA(18:1(9Z)/22:6(4Z,7Z,10Z,13Z,16Z,19Z)) => Pyrophosphate + CDP-DG(18:1(9Z)/22:6(4Z,7Z,10Z,13Z,16Z,19Z)); enzyme: Phosphatidate cytidylyltransferase 2 (Cds2)
5. CDP-DG(18:1(9Z)/22:6(4Z,7Z,10Z,13Z,16Z,19Z)) + Glycerol 3-phosphate => PGP(18:1(9Z)/22:6(4Z,7Z,10Z,13Z,16Z,19Z)) + Cytidine monophosphate; enzyme: CDP-diacylglycerol--glycerol-3-phosphate 3-phosphatidyltransferase, mitochondrial (Pgs1)

Proteins
Glycerol-3-phosphate dehydrogenase [NAD(+)], cytoplasmic (Gpd1, P13707); Glycerol-3-phosphate dehydrogenase [NAD(+)], cytoplasmic (Gpd1, Q5DTS5); 1-Acyl-sn-glycerol-3-phosphate acyltransferase epsilon (Agpat5, Q9D1E8); 1-acyl-sn-glycerol-3-phosphate acyltransferase epsilon (Agpat5, Q8CGN6); Phosphatidate cytidylyltransferase 2 (Cds2, Q99L43); Phosphatidate cytidylyltransferase 2 (Cds2, Q6NSU1); CDP-diacylglycerol--glycerol-3-phosphate 3-phosphatidyltransferase, mitochondrial (Pgs1, Q8BHF7); CDP-diacylglycerol--glycerol-3-phosphate 3-phosphatidyltransferase, mitochondrial (Pgs1, Q8R4R7); Phosphatidylglycerophosphatase and protein-tyrosine phosphatase 1 (Ptpmt1, Q66GT5); Phosphatidylglycerophosphatase and protein-tyrosine phosphatase 1 (Ptpmt1, Q9D622); Glycerol-3-phosphate acyltransferase; Cardiolipin synthase

Genes in the diagram
Gpam, Crls1

Metabolites
CDP-DG(18:1(9Z)/22:6(4Z,7Z,10Z,13Z,16Z,19Z)); CDP-DG(22:5(7Z,10Z,13Z,16Z,19Z)/18:2(9Z,12Z)); Coenzyme A; Cytidine monophosphate; Cytidine triphosphate; Dihydroxyacetone phosphate; Docosahexaenoyl-CoA; Glycerol 3-phosphate; Hydrogen Ion; LysoPA(18:1(9Z)/0:0); NAD; NADH; Oleoyl-CoA; PA(18:1(9Z)/22:6(4Z,7Z,10Z,13Z,16Z,19Z)); PG(16:0/16:0); PGP(18:1(9Z)/22:6(4Z,7Z,10Z,13Z,16Z,19Z)); Phosphate; Pyrophosphate; Water

Summary
Cardiolipin (CL) is an important component of the inner mitochondrial membrane where it constitutes about 20% of the total lipid composition. It is essential for the optimal function of numerous enzymes that are involved in mitochondrial energy metabolism (Wikipedia). Cardiolipin biosynthesis occurs mainly in the mitochondria, but there also exists an alternative synthesis route for CDP-diacylglycerol that takes place in the endoplasmic reticulum. This second route may supplement this pathway. All membrane-localized enzymes are coloured dark green in the image. First, dihydroxyacetone phosphate (or glycerone phosphate) from glycolysis is used by the cytosolic enzyme glycerol-3-phosphate dehydrogenase [NAD(+)] to synthesize sn-glycerol 3-phosphate. Second, the mitochondrial outer membrane enzyme glycerol-3-phosphate acyltransferase esterifies an acyl-group to the sn-1 position of sn-glycerol 3-phosphate to form 1-acyl-sn-glycerol 3-phosphate (lysophosphatidic acid or LPA). Third, the enzyme 1-acyl-sn-glycerol-3-phosphate acyltransferase converts LPA into phosphatidic acid (PA or 1,2-diacyl-sn-glycerol 3-phosphate) by esterifying an acyl-group to the sn-2 position of the glycerol backbone. PA is then transferred to the inner mitochondrial membrane to continue cardiolipin synthesis. Fourth, magnesium-dependent phosphatidate cytidylyltransferase catalyzes the conversion of PA into CDP-diacylglycerol. Fifth, CDP-diacylglycerol--glycerol-3-phosphate 3-phosphatidyltransferase synthesizes phosphatidylglycerophosphate (PGP). Sixth, phosphatidylglycerophosphatase and protein-tyrosine phosphatase dephosphorylates PGP to form phosphatidylglycerol (PG). Last, cardiolipin synthase catalyzes the synthesis of cardiolipin by transferring a phosphatidyl group from a second CDP-diacylglycerol to PG. It requires a divalent metal cation cofactor.